Valine, leucine and isoleucine degradation in Fusobacterium hwasookii ChDC F300
Subsystem of 1307444.5 (emmamglass/Bacterial_Pathogens_GENRE_Database), a genome-scale metabolic model of Fusobacterium hwasookii ChDC F300. It holds 14 reactions and 8 genes.
The model file names no subsystems; reactions are grouped by the subsystem or pathway that their identifiers have in BiGG, VMH, KEGG or MetaCyc, so a group may be only a fragment of its pathway.
Identifiers like vil:CFK37_07065 are KEGG genes, often of other species, which seem to stand in for this genome's matching genes.

1. Methylmalonyl-Coa Epimerase (rxn01996_c), EC 5.1.99.1
   L-methylmalonyl-CoA <-> D-methylmalonyl-CoA  (cytosol)
   Genes: vil:CFK37_07065

2. 2-Methylbutanoyl-Coa:(Acceptor) Oxidoreductase (rxn15392_c), EC 1.3.8.1, 1.3.99.12, 1.3.99.3
   2-Methylbutyryl-CoA + A <-> Tiglyl-CoA + AH2  (cytosol)
   Genes: fhw:RN87_07185 or fnu:FN1424 or psyt:DSAG12_01122

3. 2-methylpropanoyl-CoA:(acceptor) 2,3-oxidoreductase (rxn14277_c), EC 1.3.8.1, 1.3.99.-, 1.3.99.12
   Isobutyryl-CoA + A <-> Methacrylyl-CoA + AH2  (cytosol)
   Genes: fhw:RN87_07185 or fnu:FN1424 or psyt:DSAG12_01122

4. Valine Transaminase (rxn38055_c), EC 2.6.1.42, 2.6.1.6
   2-Oxoglutarate + L-Valine <-> L-Glutamate + 3-Methyl-2-oxobutanoate  (cytosol)
   Genes: fhw:RN87_09830

5. Isoleucine Transaminase (rxn38053_c), EC 2.6.1.42
   2-Oxoglutarate + L-Isoleucine <-> L-Glutamate + 3MOP  (cytosol)
   Genes: fhw:RN87_09830

6. BRANCHED-CHAINAMINOTRANSFERLEU-RXN (rxn38054_c), EC 2.6.1.42, 2.6.1.6, 2.6.1.67
   2-Oxoglutarate + L-Leucine <-> L-Glutamate + 4MOP  (cytosol)
   Genes: fhw:RN87_09830

7. 3-methyl-2-oxobutanoate dehydrogenase, 4-Methyl-2-oxopentanoate transforming (rxn35554_c), EC 1.2.4.4
   4MOP + TPP + H+ <-> 3-Methyl-1-hydroxybutyl-TPP + CO2  (cytosol)
   Genes: stq:Spith_2022 or sta:STHERM_c19760

8. rxn07433 (rxn07433_c), EC 1.2.4.4
   Lipoamide + 3-Methyl-1-hydroxybutyl-TPP <-> S-(3-Methylbutanoyl)-dihydrolipoamide-E + TPP + H+  (cytosol)
   Genes: stq:Spith_2022 or sta:STHERM_c19760

9. rxn07435 (rxn07435_c), EC 1.2.4.4
   Lipoamide + 2-Methyl-1-hydroxybutyl-TPP <-> S-(2-Methylbutanoyl)-dihydrolipoamide-E + TPP + H+  (cytosol)
   Genes: stq:Spith_2022 or sta:STHERM_c19760

10. 3-methyl-2-oxobutanoate dehydrogenase, 3-Methyl-2-oxopentanoate transforming (rxn35553_c), EC 1.2.4.4
   3MOP + TPP + H+ <-> CO2 + 2-Methyl-1-hydroxybutyl-TPP  (cytosol)
   Genes: stq:Spith_2022 or sta:STHERM_c19760

11. 3-methyl-2-oxobutanoate dehydrogenase, 2-Methyl-1-hydroxypropyl-ThPP transforming (rxn35551_c), EC 1.2.4.4
   2-Methyl-1-hydroxypropyl-TPP + Lipoamide <-> TPP + S-(2-Methylpropionyl)-dihydrolipoamide  (cytosol)
   Genes: stq:Spith_2022 or sta:STHERM_c19760

12. 3-methyl-2-oxobutanoate dehydrogenase (rxn35549_c), EC 1.2.4.4
   TPP + H+ + 3-Methyl-2-oxobutanoate <-> CO2 + 2-Methyl-1-hydroxypropyl-TPP  (cytosol)
   Genes: stq:Spith_2022 or sta:STHERM_c19760

13. Isovaleryl-Coa Dehydrogenase (rxn27956_c), EC 1.3.8.4, 1.3.99.10, 1.3.99.3
   Isovaleryl-CoA + FAD <-> Dimethylacryloyl-CoA + FADH2  (cytosol)
   Genes: psyt:DSAG12_01122

14. (S)-Methylmalonate semialdehyde:NAD+ oxidoreductase (rxn32720_c), EC 1.2.1.3
   3-Oxo-2-methylpropanoate + H2O + NAD <-> Methylmalonate + NADH + 2 H+  (cytosol)
   Genes: fhw:RN87_05310